AGORA2 Escherichia coli O45 H2 str 03 EN 705: Reactions with no subsystem
Organism: Escherichia coli O45 H2 str 03 EN 705
38 reactions and 12 genes.

1. ATP synthase (four protons for one ATP), periplasmatic (ATPS4pp)
   ADP [cytosol] + 4 H+ [periplasm] + phosphate [cytosol] => ATP [cytosol] + H2O [cytosol] + 3 H+ [cytosol]

2. cytochrome oxidase bd (ubiquinol-8: 2 protons), periplasmatic (CYTBDpp)
   2 H+ [cytosol] + 0.5 O2 [cytosol] + Ubiquinol-8 [cytosol] => H2O [cytosol] + 2 H+ [periplasm] + Ubiquinone-8 [cytosol]

3. formate dehydrogenase (quinone-8: 2 protons), periplasmatic (FDH2pp)
   Formate [cytosol] + 3 H+ [cytosol] + Ubiquinone-8 [cytosol] => CO2 [cytosol] + 2 H+ [periplasm] + Ubiquinol-8 [cytosol]

4. FMNH2-dependent monooxygenase (FDMO), EC 1.14.14.5
   Reduced FMN + Isethionic acid + O2 => FMN + glycolaldehyde + H2O + H+ + Sulfite  (cytosol)
   Genes: KEU_RS0101310
   MetaNetX MNXR82815

5. FMNH2-dependent monooxygenase (methanesulfonate) (FDMO2), EC 1.14.14.34, 1.14.14.5, 1.14.14.
   Reduced FMN + methanesulfonate + O2 => formaldehyde + FMN + H2O + H+ + Sulfite  (cytosol)
   Genes: KEU_RS0101310
   MetaNetX MNXR82816

6. FMNH2-dependent monooxygenase (ethanesulfonate) (FDMO3)
   ethanesulfonate + Reduced FMN + O2 => Acetaldehyde + FMN + H2O + H+ + Sulfite  (cytosol)
   Genes: KEU_RS0101310
   MetaNetX MNXR82817

7. FMNH2-dependent monooxygenase (butanesulfonate) (FDMO4), EC 1.14.14.5
   butanesulfonate + Reduced FMN + O2 => Butanal + FMN + H2O + H+ + Sulfite  (cytosol)
   Genes: KEU_RS0101310
   MetaNetX MNXR82818

8. FMN-dependent monooxygenase (hexanesulfonate) (FDMO5)
   Reduced FMN + hexanesulfonate + O2 => FMN + H2O + H+ + hexanal + Sulfite  (cytosol)
   Genes: KEU_RS0101310
   MetaNetX MNXR94327

9. FMNH2-dependent monooxygenase (sulfoacetate) (FDMO6)
   Reduced FMN + O2 + sulfoacetate => FMN + glyoxylate + H2O + H+ + Sulfite  (cytosol)
   Genes: KEU_RS0101310
   MetaNetX MNXR82820

10. frdo (FRDO), EC 1.18.1.2
   Reduced ferredoxin + NADP+ => Oxidized ferredoxin + H+ + NADPH  (cytosol)
   Genes: KEU_RS0111025

11. hydrogen:ferredoxin oxidoreductase (HYD4), EC 1.12.7.2
   Reduced ferredoxin => Oxidized ferredoxin + Hydrogen  (cytosol)

12. hydrogenase (ubiquinone-8: 2 protons), periplasmatic (HYD1pp)
   Hydrogen [cytosol] + 2 H+ [cytosol] + Ubiquinone-8 [cytosol] => 2 H+ [periplasm] + Ubiquinol-8 [cytosol]

13. Hydrogenase (menaquinone8: 2 protons), periplasmatic (HYD2pp)
   Hydrogen [cytosol] + 2 H+ [cytosol] + Menaquinone 8 [cytosol] => 2 H+ [periplasm] + Menaquinol 8 [cytosol]

14. Cytochrome oxidase, proton pump (Menaquinol), periplasmatic (CYOmqpp)
   4 H+ [cytosol] + Menaquinol 8 [cytosol] + 0.5 O2 [cytosol] => H2O [cytosol] + 4 H+ [periplasm] + Menaquinone 8 [cytosol]

15. NADH dehydrogenase (menaquinone-8 & 0 protons) (NADH10), EC 1.6.5.3
   H+ + Menaquinone 8 + NADH => Menaquinol 8 + NAD+  (cytosol)
   Genes: KEU_RS0112030
   MetaNetX MNXR83428

16. cytochrome oxidase bd (menaquinol-8: 2 protons), periplasmatic (CYTBD2pp)
   2 H+ [cytosol] + Menaquinol 8 [cytosol] + 0.5 O2 [cytosol] => H2O [cytosol] + 2 H+ [periplasm] + Menaquinone 8 [cytosol]

17. bio1
   0.0079397 10-Formyltetrahydrofolate + 0.0079397 2-Demethylmenaquinone 8 + 0.0079397 5-Methyltetrahydrofolate + 0.0079397 acyl carrier protein + 0.0018061 Peptidoglycan polymer (n subunits) + 0.0079397 Adenosylcobalamin + 0.26756 L-alanine + 0.0079397 S-Adenosyl-L-methionine + 0.1934 L-arginine + 0.14833 L-asparagine + 0.14833 L-aspartate + 41.2914 ATP + 0.0079397 calcium(2+) + 0.0079397 Chloride + 0.0085871 cardiolipin (tetraoctadecanoyl, n-C18:0) + 0.0085871 cardiolipin (14-methyl-hexadecanoyl, anteiso-C17) + 0.0085871 cardiolipin (15-methyl-hexadecanoyl, iso-C17) + 0.0079397 CoA + 0.0079397 Co2+ + 0.025039 core oligosaccharide lipid A + 0.026124 CTP + 0.0079397 Cu2+ + 0.056954 L-cysteine + 0.013275 dATP + 0.013598 dCTP + 0.013598 dGTP + DNA replication + 0.013275 dTTP + 0.0079397 FAD + 0.0079397 Fe2+ + 0.0079397 Fe3+ + 0.261 L-glutamine + 0.261 L-glutamate + 0.40933 Glycine + 0.0079397 Reduced glutathione + 0.042403 GTP + 41.257 H+ + 0.081948 L-histidine + 0.27043 L-isoleucine + 0.0079397 potassium + 0.02504 KDO(2)-lipid IV(A) with laurate + 0.34746 L-leucine + 0.3237 L-lysine + 0.1135 L-methionine + 0.0079397 magnesium + 0.0079397 Mn2+ + 0.0079397 Menaquinone 8 + 0.0079397 NAD+ + 0.0079397 NADP+ + 0.0085871 phosphatidylethanolamine (dioctadecanoyl, n-C18:0) + 0.0085871 Phosphatidylethanolamine (14-methyl-hexadecanoyl, anteiso-C17) + 0.0085871 Phosphatidylethanolamine (15-methyl-hexadecanoyl, iso-C17) + 0.0085871 Phosphatidylglycerol (dioctadecanoyl, n-C18:0) + 0.0085871 Phosphatidylglycerol (14-methyl-hexadecanoyl, anteiso-C17) + 0.0085871 Phosphatidylglycerol (15-methyl-hexadecanoyl, iso-C17) + 0.17619 L-phenylalanine + 0.0079397 Protoheme + 0.16103 L-proline + Protein biosynthesis + 0.0079397 Putrescine + 0.0079397 Pyridoxal 5-phosphate + 0.0079397 Ubiquinone-8 + 0.0079397 Riboflavin + RNA transcription + 0.21675 L-serine + 0.0079397 Siroheme + 0.0079397 sulfate + 0.0079397 Spermidine + 0.0079397 5,6,7,8-Tetrahydrofolate + 0.0079397 Thiamine diphosphate + 0.18684 L-threonine + 0.054496 L-tryptophan + 0.11104 L-tyrosine + 0.0018061 Undecaprenyl diphosphate + 0.028225 UTP + 0.30772 L-valine + 0.0079397 Zinc => 0.0072242 Peptidoglycan polymer (n-1 subunits) + 41.257 ADP + 0.0079397 apoprotein + Produced biomass + 0.0079397 Cobinamide + 0.0079397 5,6-Dimethylbenzimidazole + 45.354 H2O + 41.2491 phosphate + 0.18489 Diphosphate  (cytosol)

18. Dimethyl sulfoxide reductase (Menaquinol 8) (DMSOR1), EC 1.8.5.3
   Dimethyl sulfoxide + Menaquinol 8 => Dimethyl sulfide + H2O + Menaquinone 8  (cytosol)
   Genes: KEU_RS0101515 and KEU_RS0101510 and KEU_RS0101520
   MetaNetX MNXR26703

19. Dimethyl sulfoxide reductase (Menaquinol), periplasmatic (DMSORmqpp)
   Dimethyl sulfoxide [periplasm] + Menaquinol 8 [cytosol] => Dimethyl sulfide [periplasm] + H2O [periplasm] + Menaquinone 8 [cytosol]

20. Ammonia-forming cytochrome c nitrite reductase, periplasmic (Menaquinol), periplasmatic (NO2rPmqpp)
   2 H+ [periplasm] + 3 Menaquinol 8 [cytosol] + Nitrite [periplasm] => 2 H2O [periplasm] + 3 Menaquinone 8 [cytosol] + Ammonium [periplasm]

21. Nitrate reductase (Menaquinol-8), periplasmatic (NO3R2pp)
   2 H+ [cytosol] + Menaquinol 8 [cytosol] + Nitrate [cytosol] => H2O [cytosol] + 2 H+ [periplasm] + Menaquinone 8 [cytosol] + Nitrite [cytosol]

22. nitrite Reductase (NADH) (NTRIR2x), EC 1.7.1.15
   5 H+ + 3 NADH + Nitrite => 2 H2O + 3 NAD+ + Ammonium  (cytosol)
   Genes: 1078033.4.694_50.peg
   MetaNetX MNXR83471

23. Nitrite reductase (NADP) (NTRIR2y), EC 1.7.1.4
   5 H+ + 3 NADPH + Nitrite => 2 H2O + 3 NADP+ + Ammonium  (cytosol)
   Genes: 1078033.4.694_50.peg
   MetaNetX MNXR83472

24. Cytochrome c nitrite reductase (NTRIR5), EC 1.7.2.2
   6 Ferricytochrome c + 2 H2O + Ammonium <=> 6 Ferrocytochrome C + 8 H+ + Nitrite  (cytosol)
   Genes: KEU_RS0122885
   MetaNetX MNXR93873

25. Respiratory nitrate reductase, periplasmic (Menaquinol), periplasmatic (NO3rPmqpp)
   Menaquinol 8 [cytosol] + Nitrate [periplasm] => H2O [periplasm] + Menaquinone 8 [cytosol] + Nitrite [periplasm]

26. Ammonia-forming cytochrome c nitrite reductase, periplasmic (Ubiquinol), periplasmatic (NO2rPuqpp)
   2 H+ [periplasm] + Nitrite [periplasm] + 3 Ubiquinol-8 [cytosol] => 2 H2O [periplasm] + Ammonium [periplasm] + 3 Ubiquinone-8 [cytosol]

27. Trimethylamine N-oxide reductase (menaquinol 8) (TMAOR1), EC 1.6.6.9
   H+ + Menaquinol 8 + Trimethylamine N-oxide => H2O + Menaquinone 8 + trimethylamine  (cytosol)
   Genes: KEU_RS0101515 and KEU_RS0101510 and KEU_RS0101520
   MetaNetX MNXR26708

28. Trimethylamine N-oxide reductase menaquinol 8 (extracellular) irreversible, periplasmatic (TMAOR1epp)
   H+ [periplasm] + Menaquinol 8 [cytosol] + Trimethylamine N-oxide [periplasm] => H2O [periplasm] + Menaquinone 8 [cytosol] + trimethylamine [periplasm]

29. Trimethylamine N-oxide reductase demethylmenaquinol 8 (extracellular), periplasmatic (TMAOR2epp)
   2-Demethylmenaquinol 8 [cytosol] + H+ [periplasm] + Trimethylamine N-oxide [periplasm] <=> 2-Demethylmenaquinone 8 [cytosol] + H2O [periplasm] + trimethylamine [periplasm]

30. Hydrogenase (Demethylmenaquinone-8: 2 protons) (HYD3), EC 1.12.99.6
   2-Demethylmenaquinone 8 + Hydrogen => 2-Demethylmenaquinol 8  (cytosol)
   Genes: (KEU_RS0112705 or KEU_RS0107650) and (KEU_RS0112695 or KEU_RS0107665)
   MetaNetX MNXR69268

31. Dimethyl sulfoxide reductase (Demethylmenaquinol 8) (DMSOR2), EC 1.8.5.3
   2-Demethylmenaquinol 8 + Dimethyl sulfoxide => 2-Demethylmenaquinone 8 + Dimethyl sulfide + H2O  (cytosol)
   Genes: KEU_RS0101515 and KEU_RS0101510 and KEU_RS0101520
   MetaNetX MNXR26772

32. NADH dehydrogenase (demethylmenaquinone-8 & 0 protons) (NADH9), EC 1.6.5.3
   2-Demethylmenaquinone 8 + H+ + NADH => 2-Demethylmenaquinol 8 + NAD+  (cytosol)
   Genes: KEU_RS0112030
   MetaNetX MNXR26765

33. Dimethyl sulfoxide reductase (2-demethylmenaquinone), periplasmatic (DMSORdmqpp)
   2-Demethylmenaquinol 8 [cytosol] + Dimethyl sulfoxide [periplasm] => 2-Demethylmenaquinone 8 [cytosol] + Dimethyl sulfide [periplasm] + H2O [periplasm]

34. Trimethylamine N-oxide reductase (demethylmenaquinol 8) (TMAOR2), EC 1.6.6.9
   2-Demethylmenaquinol 8 + H+ + Trimethylamine N-oxide => 2-Demethylmenaquinone 8 + H2O + trimethylamine  (cytosol)
   Genes: KEU_RS0101515 and KEU_RS0101510 and KEU_RS0101520
   MetaNetX MNXR26771

35. NADH dehydrogenase (ubiquinone-8 ) (NADH5), EC 1.6.5.3
   H+ + NADH + Ubiquinone-8 => NAD+ + Ubiquinol-8  (cytosol)
   Genes: KEU_RS0112030
   MetaNetX MNXR83430

36. NADH dehydrogenase (ubiquinone-8 & 3.5 protons), periplasmatic (NADH6pp)
   4.5 H+ [cytosol] + NADH [cytosol] + Ubiquinone-8 [cytosol] => 3.5 H+ [periplasm] + NAD+ [cytosol] + Ubiquinol-8 [cytosol]

37. Nitrate reductase (Ubiquinol-8), periplasmatic (NO3R1pp)
   2 H+ [cytosol] + Nitrate [cytosol] + Ubiquinol-8 [cytosol] => H2O [cytosol] + 2 H+ [periplasm] + Nitrite [cytosol] + Ubiquinone-8 [cytosol]

38. Respiratory nitrate reductase, periplasmic (Ubiquinol), periplasmatic (NO3rPuqpp)
   Nitrate [periplasm] + Ubiquinol-8 [cytosol] => H2O [periplasm] + Nitrite [periplasm] + Ubiquinone-8 [cytosol]